A KEGG organism pathway
Organism: Burkholderia mallei FMH 23344 (Prokaryotes > Bacteria > Betaproteobacteria > Burkholderia)
Derived from the reference map by orthology, which does not show that the pathway is active here.

Reaction sequence 1:
1. Pyruvate => (S)-2-Acetolactate. (S)-2-Acetolactate + CO2 <=> 2 Pyruvate (R00226, EC 2.2.1.6). Catalysed by acetolactate synthase I/II/III large subunit: ilvB (DM51_1525), DM51_2600, DM51_3964, DM51_4983; acetolactate synthase I/III small subunit: ilvN (DM51_1524).
2. (S)-2-Acetolactate <=> 3-Hydroxy-3-methyl-2-oxobutanoic acid (R05071, EC 1.1.1.86). Catalysed by ketol-acid reductoisomerase: ilvC (DM51_1523), DM51_5091.
3. 3-Hydroxy-3-methyl-2-oxobutanoic acid => (R)-2,3-Dihydroxy-3-methylbutanoate. (R)-2,3-Dihydroxy-3-methylbutanoate + NADP+ <=> 3-Hydroxy-3-methyl-2-oxobutanoic acid + NADPH + H+ (R04440, EC 1.1.1.86). Catalysed by ketol-acid reductoisomerase: ilvC, DM51_5091.
- Alternative to steps 2-3: (S)-2-Acetolactate => (R)-2,3-Dihydroxy-3-methylbutanoate. (R)-2,3-Dihydroxy-3-methylbutanoate + NADP+ <=> (S)-2-Acetolactate + NADPH + H+ (R04439, EC 1.1.1.86). Catalysed by ketol-acid reductoisomerase: ilvC, DM51_5091.
4. (R)-2,3-Dihydroxy-3-methylbutanoate => 3-Methyl-2-oxobutanoic acid. (R)-2,3-Dihydroxy-3-methylbutanoate <=> 3-Methyl-2-oxobutanoic acid + H2O (R04441, EC 4.2.1.9). Catalysed by dihydroxy-acid dehydratase: ilvD (DM51_451).
5. 3-Methyl-2-oxobutanoic acid <=> L-Valine. L-Valine + 2-Oxoglutarate <=> 3-Methyl-2-oxobutanoic acid + L-Glutamate (R01214, EC 2.6.1.42). Catalysed by branched-chain amino acid aminotransferase: ilvE (DM51_88).
6. New starting compound: 2-Oxobutanoate => (S)-2-Aceto-2-hydroxybutanoate. Pyruvate + 2-Oxobutanoate <=> (S)-2-Aceto-2-hydroxybutanoate + CO2 (R08648, EC 2.2.1.6). Catalysed by acetolactate synthase I/II/III large subunit: ilvB, DM51_2600, DM51_3964, DM51_4983; acetolactate synthase I/III small subunit: ilvN.
7. (S)-2-Aceto-2-hydroxybutanoate <=> (R)-3-Hydroxy-3-methyl-2-oxopentanoate (R05069, EC 1.1.1.86). Catalysed by ketol-acid reductoisomerase: ilvC, DM51_5091.
8. (R)-3-Hydroxy-3-methyl-2-oxopentanoate => (R)-2,3-Dihydroxy-3-methylpentanoate. (R)-2,3-Dihydroxy-3-methylpentanoate + NADP+ <=> (R)-3-Hydroxy-3-methyl-2-oxopentanoate + NADPH + H+ (R05068, EC 1.1.1.86). Catalysed by ketol-acid reductoisomerase: ilvC, DM51_5091.
9. (R)-2,3-Dihydroxy-3-methylpentanoate => (S)-3-Methyl-2-oxopentanoic acid. (R)-2,3-Dihydroxy-3-methylpentanoate <=> (S)-3-Methyl-2-oxopentanoic acid + H2O (R05070, EC 4.2.1.9). Catalysed by dihydroxy-acid dehydratase: ilvD.
10. (S)-3-Methyl-2-oxopentanoic acid <=> L-Isoleucine. L-Isoleucine + 2-Oxoglutarate <=> (S)-3-Methyl-2-oxopentanoic acid + L-Glutamate (R02199, EC 2.6.1.42). Catalysed by branched-chain amino acid aminotransferase: ilvE.

Reaction sequence 2:
1. Oxaloacetate + Acetyl-CoA => Citrate. Citrate + CoA <=> Acetyl-CoA + H2O + Oxaloacetate (R00351, EC 2.3.3.1, 2.3.3.5). Catalysed by citrate synthase: DM51_1901, gltA (DM51_3438); 2-methylcitrate synthase: DM51_3562.
2. Citrate => Isocitrate. Citrate <=> cis-Aconitate + H2O (R01325, EC 4.2.1.3). Catalysed by aconitate hydratase: acnA (DM51_3449). Then: Isocitrate <=> cis-Aconitate + H2O (R01900, EC 4.2.1.3). Catalysed by aconitate hydratase: acnA. Alternatively: Citrate <=> Isocitrate (R01324, EC 4.2.1.3). Catalysed by aconitate hydratase: acnA.
3. Isocitrate => 2-Oxoglutarate. Isocitrate + NADP+ <=> Oxalosuccinate + NADPH + H+ (R01899, EC 1.1.1.42). Catalysed by isocitrate dehydrogenase: icd (DM51_276). Then: Oxalosuccinate <=> 2-Oxoglutarate + CO2 (R00268, EC 1.1.1.42). Catalysed by isocitrate dehydrogenase: icd. Alternatively: Isocitrate + NADP+ <=> 2-Oxoglutarate + CO2 + NADPH + H+ (R00267, EC 1.1.1.42). Catalysed by isocitrate dehydrogenase: icd.

Reaction sequence 3:
1. L-Glutamate => N-Acetyl-L-glutamate. Acetyl-CoA + L-Glutamate <=> CoA + N-Acetyl-L-glutamate (R00259, EC 2.3.1.1). Catalysed by glutamate N-acetyltransferase / amino-acid N-acetyltransferase: argJ (DM51_2176); amino-acid N-acetyltransferase: argA (DM51_1437).
2. N-Acetyl-L-glutamate => N-Acetyl-L-glutamate 5-phosphate. ATP + N-Acetyl-L-glutamate <=> ADP + N-Acetyl-L-glutamate 5-phosphate (R02649, EC 2.7.2.8). Catalysed by acetylglutamate kinase: argB (DM51_2844).
3. N-Acetyl-L-glutamate 5-phosphate => N-Acetyl-L-glutamate 5-semialdehyde. N-Acetyl-L-glutamate 5-semialdehyde + Orthophosphate + NADP+ <=> N-Acetyl-L-glutamate 5-phosphate + NADPH + H+ (R03443, EC 1.2.1.38). Catalysed by N-acetyl-gamma-glutamyl-phosphate reductase: argC (DM51_2225).
4. N-Acetyl-L-glutamate 5-semialdehyde => N-Acetylornithine. N-Acetylornithine + 2-Oxoglutarate <=> N-Acetyl-L-glutamate 5-semialdehyde + L-Glutamate (R02283, EC 2.6.1.11). Catalysed by acetylornithine/N-succinyldiaminopimelate aminotransferase: argD (DM51_1637), DM51_432.
5. N-Acetylornithine => L-Ornithine. N-Acetylornithine + H2O <=> Acetate + L-Ornithine (R00669, EC 3.5.1.16). Catalysed by acetylornithine deacetylase: argE (DM51_1198). Alternatively: N-Acetylornithine + L-Glutamate <=> L-Ornithine + N-Acetyl-L-glutamate (R02282, EC 2.3.1.35). Catalysed by glutamate N-acetyltransferase / amino-acid N-acetyltransferase: argJ.

Reaction sequence 4:
1. 3-Methyl-2-oxobutanoic acid + Acetyl-CoA => alpha-Isopropylmalate. alpha-Isopropylmalate + CoA <=> Acetyl-CoA + 3-Methyl-2-oxobutanoic acid + H2O (R01213, EC 2.3.3.13). Catalysed by 2-isopropylmalate synthase: DM51_1520, leuA (DM51_2731).
2. alpha-Isopropylmalate => (2R,3S)-3-Isopropylmalate. alpha-Isopropylmalate <=> 2-Isopropylmaleate + H2O (R03968, EC 4.2.1.33). Catalysed by 3-isopropylmalate/(R)-2-methylmalate dehydratase large subunit: leuC (DM51_3425); 3-isopropylmalate/(R)-2-methylmalate dehydratase small subunit: leuD (DM51_3423). Then: (2R,3S)-3-Isopropylmalate <=> 2-Isopropylmaleate + H2O (R04001, EC 4.2.1.33). Catalysed by 3-isopropylmalate/(R)-2-methylmalate dehydratase large subunit: leuC; 3-isopropylmalate/(R)-2-methylmalate dehydratase small subunit: leuD.
3. (2R,3S)-3-Isopropylmalate => 4-Methyl-2-oxopentanoate. (2R,3S)-3-Isopropylmalate + NAD+ <=> (2S)-2-Isopropyl-3-oxosuccinate + NADH + H+ (R04426, EC 1.1.1.85). Catalysed by 3-isopropylmalate dehydrogenase: leuB (DM51_3422). Then: 4-Methyl-2-oxopentanoate + CO2 <=> (2S)-2-Isopropyl-3-oxosuccinate (R01652). Non-enzymatic.

Reaction sequence 5 (genes listed for only part of it):
1. L-Aspartate => 4-Phospho-L-aspartate. ATP + L-Aspartate <=> ADP + 4-Phospho-L-aspartate (R00480, EC 2.7.2.4). Catalysed by aspartate kinase: DM51_1344.
2. 4-Phospho-L-aspartate => L-Aspartate 4-semialdehyde. L-Aspartate 4-semialdehyde + Orthophosphate + NADP+ <=> 4-Phospho-L-aspartate + NADPH + H+ (R02291, EC 1.2.1.11). Catalysed by aspartate-semialdehyde dehydrogenase: asd (DM51_3420).
3. L-Aspartate 4-semialdehyde => L-2,4-Diaminobutanoate. L-Glutamate + L-Aspartate 4-semialdehyde <=> 2-Oxoglutarate + L-2,4-Diaminobutanoate (R06977, EC 2.6.1.76). Catalysed by diaminobutyrate-2-oxoglutarate transaminase: DM51_2745, DM51_3347.
4. L-2,4-Diaminobutanoate => N(gamma)-Acetyldiaminobutyrate. Reaction R06978. No gene is listed for this step.
5. N(gamma)-Acetyldiaminobutyrate => Ectoine. Reaction R06979. No gene is listed for this step.

Reaction sequence 6 (genes listed for only part of it):
1. Pyruvate => (R)-2-Methylmalate. Reaction R07399. No gene is listed for this step.
2. (R)-2-Methylmalate => 2-Methylmaleate. (R)-2-Methylmalate <=> 2-Methylmaleate + H2O (R03896, EC 4.2.1.35). Catalysed by 3-isopropylmalate/(R)-2-methylmalate dehydratase large subunit: leuC; 3-isopropylmalate/(R)-2-methylmalate dehydratase small subunit: leuD.
3. 2-Methylmaleate => D-erythro-3-Methylmalate. 2-Methylmaleate + H2O <=> D-erythro-3-Methylmalate (R03898, EC 4.2.1.35). Catalysed by 3-isopropylmalate/(R)-2-methylmalate dehydratase large subunit: leuC; 3-isopropylmalate/(R)-2-methylmalate dehydratase small subunit: leuD.
4. D-erythro-3-Methylmalate => 2-Oxobutanoate. 2-Oxobutanoate + CO2 + NADH + H+ <=> D-erythro-3-Methylmalate + NAD+ (R00994, EC 1.1.1.85). Catalysed by 3-isopropylmalate dehydrogenase: leuB.

Further reactions:
- 2-Oxoglutarate <=> L-Glutamate. L-Alanine + 2-Oxoglutarate <=> Pyruvate + L-Glutamate (R00258, EC 2.6.1.2). Catalysed by alanine-synthesizing transaminase: DM51_1099.
- 2-Oxoglutarate => Succinyl-CoA. 2-Oxoglutarate + CoA + NAD+ <=> Succinyl-CoA + CO2 + NADH + H+ (R08549, EC 1.2.1.105). Catalysed by 2-oxoglutarate dehydrogenase E1 component: sucA (DM51_792); dihydrolipoyl dehydrogenase: lpdA (DM51_1408), lpdA (DM51_3685), lpdA (DM51_790); 2-oxoglutarate dehydrogenase E2 component (dihydrolipoamide succinyltransferase): sucB (DM51_791).
- 2-Oxoadipate => Glutaryl-CoA. 2-Oxoadipate + CoA + NAD+ <=> Glutaryl-CoA + CO2 + NADH + H+ (R01933, EC 1.2.1.-). Catalysed by dihydrolipoyl dehydrogenase: lpdA; 2-oxoglutarate dehydrogenase E2 component (dihydrolipoamide succinyltransferase): sucB.
- 2-Oxoadipate <=> L-2-Aminoadipate. L-2-Aminoadipate + 2-Oxoglutarate <=> 2-Oxoadipate + L-Glutamate (R01939, EC 2.6.1.39). Catalysed by 2-aminoadipate transaminase: DM51_1622, DM51_4478.
- Pyruvate => Acetyl-CoA. Pyruvate + CoA + NAD+ <=> Acetyl-CoA + CO2 + NADH + H+ (R00209, EC 1.2.1.104). Catalysed by pyruvate dehydrogenase E1 component: aceE (DM51_1410), aceE (DM51_3430); dihydrolipoyl dehydrogenase: lpdA; pyruvate dehydrogenase E2 component (dihydrolipoyllysine-residue acetyltransferase): aceF (DM51_1409).
- 3-Methyl-2-oxobutanoic acid => 2-Methylpropanoyl-CoA. 3-Methyl-2-oxobutanoic acid + CoA + NAD+ <=> 2-Methylpropanoyl-CoA + CO2 + NADH + H+ (R01210, EC 1.2.1.25). Catalysed by 2-oxoisovalerate dehydrogenase E1 component subunit alpha: bkdA1 (DM51_3688); 2-oxoisovalerate dehydrogenase E1 component subunit beta: bkdA2 (DM51_3687); dihydrolipoyl dehydrogenase: lpdA; 2-oxoisovalerate dehydrogenase E2 component (dihydrolipoyl transacylase): bkdB (DM51_3686).
- 2-Oxobutanoate <=> (S)-2-Aminobutanoate. (S)-2-Aminobutanoate + 2-Oxoglutarate <=> 2-Oxobutanoate + L-Glutamate (R10991, EC 2.6.1.42). Catalysed by branched-chain amino acid aminotransferase: ilvE.
- (S)-3-Methyl-2-oxopentanoic acid => (S)-2-Methylbutanoyl-CoA. (S)-3-Methyl-2-oxopentanoic acid + CoA + NAD+ <=> (S)-2-Methylbutanoyl-CoA + CO2 + NADH + H+ (R03171, EC 1.2.1.25). Catalysed by 2-oxoisovalerate dehydrogenase E1 component subunit alpha: bkdA1; 2-oxoisovalerate dehydrogenase E1 component subunit beta: bkdA2; dihydrolipoyl dehydrogenase: lpdA; 2-oxoisovalerate dehydrogenase E2 component (dihydrolipoyl transacylase): bkdB.
- alpha-Isopropylmalate => (2R,3S)-3-Isopropylmalate. (2R,3S)-3-Isopropylmalate <=> alpha-Isopropylmalate (R10170, EC 4.2.1.33). Catalysed by 3-isopropylmalate/(R)-2-methylmalate dehydratase large subunit: leuC; 3-isopropylmalate/(R)-2-methylmalate dehydratase small subunit: leuD.
- (2R,3S)-3-Isopropylmalate => 4-Methyl-2-oxopentanoate. (2R,3S)-3-Isopropylmalate + NAD+ <=> 4-Methyl-2-oxopentanoate + CO2 + NADH + H+ (R10052, EC 1.1.1.85). Catalysed by 3-isopropylmalate dehydrogenase: leuB.
- 4-Methyl-2-oxopentanoate <=> L-Leucine. L-Leucine + 2-Oxoglutarate <=> 4-Methyl-2-oxopentanoate + L-Glutamate (R01090, EC 2.6.1.42). Catalysed by branched-chain amino acid aminotransferase: ilvE.
- 4-Methyl-2-oxopentanoate => 3-Methylbutanoyl-CoA. 4-Methyl-2-oxopentanoate + CoA + NAD+ <=> 3-Methylbutanoyl-CoA + CO2 + NADH + H+ (R01651, EC 1.2.1.25). Catalysed by 2-oxoisovalerate dehydrogenase E1 component subunit alpha: bkdA1; 2-oxoisovalerate dehydrogenase E1 component subunit beta: bkdA2; dihydrolipoyl dehydrogenase: lpdA; 2-oxoisovalerate dehydrogenase E2 component (dihydrolipoyl transacylase): bkdB.
- L-Alanine <=> Pyruvate. L-Alanine + Glyoxylate <=> Pyruvate + Glycine (R00369, EC 2.6.1.-). Catalysed by 2-aminoadipate transaminase: DM51_1622, DM51_4478.
- 2-(2'-Methylthio)ethylmalic acid <=> 3-(2'-Methylthio)ethylmalic acid (R08620, EC 4.2.1.170). Catalysed by 3-isopropylmalate/(R)-2-methylmalate dehydratase large subunit: leuC.
- Links 2-Oxo-5-methylthiopentanoic acid and Homomethionine. 2-Oxo-5-methylthiopentanoic acid + L-Amino acid <=> Homomethionine + 2-Oxo acid (R08622, EC 2.6.1.-). Catalysed by branched-chain amino acid aminotransferase: ilvE.
- 2-(3'-Methylthio)propylmalic acid <=> 3-(3'-Methylthio)propylmalic acid (R08624, EC 4.2.1.170). Catalysed by 3-isopropylmalate/(R)-2-methylmalate dehydratase large subunit: leuC.
- Links 2-Oxo-6-methylthiohexanoic acid and Dihomomethionine. 2-Oxo-6-methylthiohexanoic acid + L-Amino acid <=> Dihomomethionine + 2-Oxo acid (R08626, EC 2.6.1.-). Catalysed by branched-chain amino acid aminotransferase: ilvE.
- 2-(4'-Methylthio)butylmalic acid <=> 3-(4'-Methylthio)butylmalic acid (R08628, EC 4.2.1.170). Catalysed by 3-isopropylmalate/(R)-2-methylmalate dehydratase large subunit: leuC.
- 2-(5'-Methylthio)pentylmalic acid <=> 3-(5'-Methylthio)pentylmalic acid (R08634, EC 4.2.1.170). Catalysed by 3-isopropylmalate/(R)-2-methylmalate dehydratase large subunit: leuC.
- 2-(6'-Methylthio)hexylmalic acid <=> 3-(6'-Methylthio)hexylmalic acid (R08641, EC 4.2.1.170). Catalysed by 3-isopropylmalate/(R)-2-methylmalate dehydratase large subunit: leuC.
- 2-(7'-Methylthio)heptylmalic acid <=> 3-(7'-Methylthio)heptylmalic acid (R08645, EC 4.2.1.170). Catalysed by 3-isopropylmalate/(R)-2-methylmalate dehydratase large subunit: leuC.

The pathway described above: 2-Oxocarboxylic acid metabolism - Burkholderia mallei FMH 23344
KEGG pathway bmaf01210
Class: Pathway map

2-Oxocarboxylic acids, also called 2-oxo acids and alpha-keto acids, are the most elementary set of metabolites that includes pyruvate (2-oxopropanoate), 2-oxobutanoate, oxaloacetate (2-oxosuccinate) and 2-oxoglutarate. This diagram illustrates the architecture of chain extension and modification reaction modules for 2-oxocarboxylic acids. The chain extension module RM001 is a tricarboxylic pathway where acetyl-CoA derived carbon is used to extend the chain length by one. The chain modification modules RM002 (including RM032) and RM033, together with a reductive amination step (RC00006 or RC00036), generate basic and branched-chain amino acids, respectively. The modification module RM030 is used in the biosynthesis of glucosinolates, a class of plant secondary metabolites, for conversion to oxime followed by addition of thio-glucose moiety. Furthermore, the chain extension from 2-oxoadipate to 2-oxosuberate is followed by coenzyme B biosynthesis in methonogenic archaea.

Modules complete in this genome:
- Valine/isoleucine biosynthesis, pyruvate => valine / 2-oxobutanoate => isoleucine (M00019)
- Ornithine biosynthesis, glutamate => ornithine (M00028)
- Citrate cycle, first carbon oxidation, oxaloacetate => 2-oxoglutarate (M00010)
- Citrate cycle, second carbon oxidation, 2-oxoglutarate => oxaloacetate (M00011)
- Leucine biosynthesis, 2-oxoisovalerate => 2-oxoisocaproate (M00432)
- Pyruvate oxidation, pyruvate => acetyl-CoA (M00307)
